One subsystem of Lactobacillus plantarum strain NAB2 (Tjmoutinho/Lactobacillus), a genome-scale metabolic model of Lactiplantibacillus plantarum: 9 reactions and 13 genes.
The model file names no subsystems; reactions are grouped by the subsystem or pathway that their identifiers have in BiGG, VMH, KEGG or MetaCyc, so a group may be only a fragment of its pathway.

reaction | equation | compartment | EC | gene rule | PMID
ATP:(R)-mevalonate 5-phosphotransferase | ATP + Mevalonic acid <=> ADP + H+ + 5-phosphomevalonate | cytosol | 2.7.1.36 | 1590_._200_._peg_._694 or (1590_._200_._peg_._2503 or 1590_._200_._peg_._2741 or 1590_._200_._peg_._3057) | -
ATP:(R)-5-phosphomevalonate phosphotransferase | ATP + H+ + 5-phosphomevalonate <=> ADP + 5-diphosphomevalonate | cytosol | 2.7.4.2 | 1590_._200_._peg_._696 | -
ATP:(R)-5-diphosphomevalonate carboxy-lyase (adding ATP; isopentenyl-diphosphate-forming) | ATP + 5-diphosphomevalonate => ADP + Phosphate + CO2 + Isopentenyldiphosphate | cytosol | 4.1.1.33 | 1590_._200_._peg_._695 | -
trans,trans-Farnesyl-diphosphate:isopentenyl-diphosphate farnesyltranstransferase | Isopentenyldiphosphate + Farnesyldiphosphate => PPi + H+ + Geranylgeranyl diphosphate | cytosol | 2.5.1.29 | (1590_._200_._peg_._1726 or 1590_._200_._peg_._188) or 1590_._200_._peg_._1725 | -
Isopentenyl-diphosphate delta3-delta2-isomerase | Isopentenyldiphosphate <=> DMAPP | cytosol | 5.3.3.2 | 1590_._200_._peg_._697 | -
Dimethylallyl-diphosphate:isopentenyl-diphosphate | Isopentenyldiphosphate + DMAPP => PPi + H+ + Geranyldiphosphate | cytosol | 2.5.1.1 | 1590_._200_._peg_._826 | -
Geranyl-diphosphate:isopentenyl-diphosphate geranyltrans-transferase | Isopentenyldiphosphate + Geranyldiphosphate => PPi + H+ + Farnesyldiphosphate | cytosol | 2.5.1.10 | 1590_._200_._peg_._826 or 1590_._200_._peg_._826 | -
Undecaprenyl diphosphate synthase | 8 Isopentenyldiphosphate + Farnesyldiphosphate <=> 8 PPi + 8 H+ + Bactoprenyl diphosphate | cytosol | 2.5.1.31 | 1590_._200_._peg_._1337 | -
(R)-Mevalonate:NAD+ oxidoreductase (CoA-acetylating) | 2 NAD + CoA + Mevalonic acid <=> 2 NADH + 2 H+ + HMG-CoA | cytosol | 1.1.1.88 | 1590_._200_._peg_._1073 | -

Genes: 1590_._200_._peg_._1726, 1590_._200_._peg_._188, 1590_._200_._peg_._1725, 1590_._200_._peg_._697, 1590_._200_._peg_._695, 1590_._200_._peg_._694, 1590_._200_._peg_._2503, 1590_._200_._peg_._2741, 1590_._200_._peg_._3057, 1590_._200_._peg_._1073, 1590_._200_._peg_._826, 1590_._200_._peg_._696, 1590_._200_._peg_._1337

Subsystem: Terpenoid backbone biosynthesis